AGORA2 Klebsiella pneumoniae subsp pneumoniae KPNIH16: Pyruvate metabolism
Organism: Klebsiella pneumoniae subsp pneumoniae KPNIH16
38 reactions and 89 genes.
Reactions are grouped by the subsystem they have in other AGORA2 strains.

1. S-(2-Hydroxyacyl)glutathione hydrolase
   H2O + S-(2-Hydroxyacyl)glutathione <-> 2-Hydroxy carboxylate + Reduced glutathione  (cytoplasm)
   Genes: WP_002916589.1

2. Lactoylglutathione Lyase, EC 4.4.1.5
   Reduced glutathione + methylglyoxal -> (R)-S-lactoylglutathionate(1-)  (cytoplasm)
   Genes: KPNIH16_RS11255 or WP_002907764.1

3. Hydroxyacylglutathione Hydrolase, EC 3.1.2.6
   H2O + (R)-S-lactoylglutathionate(1-) -> Reduced glutathione + H+ + D-lactate  (cytoplasm)
   Genes: KPNIH16_RS22680 or WP_004152035.1 or WP_002916589.1

4. D-Lactate dehydrogenase irreversible, EC 1.1.2.4, 1.1.2.5
   2 Ferricytochrome c + D-lactate -> 2 Ferrocytochrome C + 2 H+ + Pyruvate  (cytoplasm)
   Genes: WP_002912827.1 or KPNIH16_RS15635 or KPNIH16_RS27260

5. 2-aceto-2-hydroxybutanoate synthase, EC 2.2.1.6
   2-Oxobutanoate + H+ + Pyruvate -> (S)-2-Aceto-2-hydroxybutanoate + CO2  (cytoplasm)
   Genes: WP_004151180.1 or WP_002915043.1

6. acetylenedicarboxylate carboxy-lyase (pyruvate-forming)
   Acetylenedicarboxylate + H2O + H+ <-> CO2 + Pyruvate  (cytoplasm)
   Genes: WP_002915869.1

7. 4-hydroxy-2-oxohexanoate pyruvate-lyase (propanal-forming)
   Propanal + Pyruvate <-> 4-Hydroxy-2-oxohexanoate  (cytoplasm)
   Genes: WP_004151836.1 or KPNIH16_RS14650

8. D-Lactate Dehydrogenase, EC 1.1.1.28
   D-lactate + NAD+ <-> H+ + NADH + Pyruvate  (cytoplasm)
   Genes: KPNIH16_RS27260 or KPNIH16_RS15635 or WP_002912827.1 or WP_002912827.1 or KPNIH16_RS15635 or KPNIH16_RS27260

9. pyruvate formate lyase, EC 2.3.1.54
   CoA + Pyruvate -> Acetyl-CoA + Formate  (cytoplasm)
   Genes: KPNIH16_RS13600 or KPNIH16_RS07560 or KPNIH16_RS03215 or KPNIH16_RS22530 or KPNIH16_RS22535 or KPNIH16_RS13595

10. acetaldehyde dehydrogenase (acetylating), EC 1.2.1.10
   Acetaldehyde + CoA + NAD+ <-> Acetyl-CoA + H+ + NADH  (cytoplasm)
   Genes: WP_002908597.1 or KPNIH16_RS26190 or KPNIH16_RS15070

11. Acetyl-CoA:carbon-dioxide ligase (ADP-forming), EC 6.4.1.2
   Acetyl-CoA + Carboxybiotin-carboxyl-carrier protein -> Holocarboxylase (biotin covalent bound to Lys residue of apoC) + Malonyl-CoA  (cytoplasm)
   Genes: KPNIH16_RS07695 and unknown gene

12. Pyruvate-flavodoxin oxidoreductase (EC 1.2.7.-), EC 1.2.7.1
   Acetyl-CoA + CO2 + Reduced ferredoxin <-> CoA + Oxidized ferredoxin + H+ + Pyruvate  (cytoplasm)
   Genes: KPNIH16_RS15620

13. pyruvate oxidase, EC 1.2.2.2
   H2O + Pyruvate + Ubiquinone-8 -> Acetate + CO2 + Ubiquinol-8  (cytoplasm)
   Genes: KPNIH16_RS13465

14. acetate kinase, EC 2.7.2.1
   Acetate + ATP <-> Acetyl phosphate + ADP  (cytoplasm)
   Genes: WP_002913195.1 or KPNIH16_RS03220 or KPNIH16_RS26695 or KPNIH16_RS03220 or WP_002915859.1

15. acylphosphatase (2), EC 3.6.1.7
   Acetyl phosphate + H2O -> Acetate + H+ + phosphate  (cytoplasm)
   Genes: KPNIH16_RS06655

16. phosphotransacetylase, EC 2.3.1.8
   Acetyl-CoA + phosphate <-> Acetyl phosphate + CoA  (cytoplasm)
   Genes: WP_002913196.1 or KPNIH16_RS26690 or WP_002913722.1

17. pyruvate decarboxylase, EC 4.1.1.1
   H+ + Pyruvate -> Acetaldehyde + CO2  (cytoplasm)
   Genes: KPNIH16_RS26435 or KPNIH16_RS26435

18. pyruvate oxidase, EC 1.2.3.3
   H+ + O2 + phosphate + Pyruvate -> Acetyl phosphate + CO2 + Hydrogen peroxide  (cytoplasm)
   Genes: WP_002896406.1

19. Formate-hydrogen lyase, EC 1.2.1.2, 1.12.1.2
   Formate + H+ -> CO2 + Hydrogen  (cytoplasm)

20. D-lactate dehydrogenase, EC 1.1.2.4
   D-lactate + Ubiquinone-8 -> Pyruvate + Ubiquinol-8  (cytoplasm)
   Genes: WP_002912827.1 or KPNIH16_RS27260 or KPNIH16_RS15635

21. L-Citramalyl-CoA hydro-lyase
   (3S)-citramalyl-CoA(5-) <-> H2O + itaconyl-CoA(5-)  (cytoplasm)
   Genes: KPNIH16_RS09780

22. aldehyde dehydrogenase (aminoacetaldehyde, nad[c]), EC 1.2.1.3
   Aminoacetaldehyde + H2O + NAD+ <-> Glycine + 2 H+ + NADH  (cytoplasm)
   Genes: KPNIH16_RS18010 or KPNIH16_RS18945 or WP_004151568.1 or WP_004152003.1 or WP_004150814.1 or WP_004151810.1 or WP_004151779.1 or WP_004151035.1 or KPNIH16_RS04955 or WP_002915818.1 or WP_002901243.1

23. acetoin dehydrogenase, EC 1.1.1.5
   (R)-Acetoin + NAD+ -> Diacetyl + H+ + NADH  (cytoplasm)
   Genes: KPNIH16_RS11590

24. (R)-Acetoin racemase
   (R)-Acetoin <-> (S)-Acetoin  (cytoplasm)
   Genes: WP_002920259.1 or KPNIH16_RS14370 or KPNIH16_RS08535 or KPNIH16_RS17600

25. 2-Oxogluterate synthase, EC 1.2.4.2, 1.8.1.4, 2.3.1.61
   CO2 + NADH + Succinyl-CoA -> 2-Oxoglutarate + CoA + NAD+  (cytoplasm)
   Genes: KPNIH16_RS21940 or KPNIH16_RS21945 or WP_004151782.1

26. alcohol dehydrogenase (glycerol), EC 1.1.1.1
   D-Glyceraldehyde + H+ + NADH <-> Glycerol + NAD+  (cytoplasm)
   Genes: WP_004151585.1 or KPNIH16_RS04060 or KPNIH16_RS13990 or KPNIH16_RS12565 or WP_002901714.1 or WP_002886990.1 or KPNIH16_RS17045 or KPNIH16_RS07050 or KPNIH16_RS0128630 or WP_002901258.1 or WP_004151164.1 or WP_004151427.1 or KPNIH16_RS15070 or WP_002904422.1

27. alcohol dehydrogenase Propanal
   H+ + NADH + Propanal <-> NAD+ + 1-Propanol  (cytoplasm)
   Genes: WP_004150927.1 or KPNIH16_RS24965

28. Dihydroxyacetone phosphotransferase, EC 2.7.1.121
   glycerone + Phosphoenolpyruvate -> Dihydroxyacetone phosphate + Pyruvate  (cytoplasm)
   Genes: KPNIH16_RS25000 or KPNIH16_RS25000 or KPNIH16_RS25000 or KPNIH16_RS24995 or KPNIH16_RS25000 or KPNIH16_RS24990

29. Methylglyoxal Synthase, EC 4.2.3.3
   Dihydroxyacetone phosphate -> methylglyoxal + phosphate  (cytoplasm)
   Genes: KPNIH16_RS06625 or WP_002898432.1

30. 2-Hydroxyethylenedicarboxylate hydro-lyase
   enol-Oxaloacetate <-> Acetylenedicarboxylate + H2O  (cytoplasm)
   Genes: WP_002915869.1

31. Lactaldehyde Dehydrogenase, EC 1.2.1.22
   H2O + (S)-lactaldehyde + NAD+ -> 2 H+ + L-lactate + NADH  (cytoplasm)
   Genes: KPNIH16_RS09240 or KPNIH16_RS15860

32. S lactate acetaldehyde lyase formate forming
   L-lactate -> Acetaldehyde + Formate  (cytoplasm)
   Genes: KPNIH16_RS14380 or KPNIH16_RS20425

33. L-Lactate dehydrogenase, irreversible
   2 Ferricytochrome c + L-lactate -> 2 Ferrocytochrome C + 2 H+ + Pyruvate  (cytoplasm)
   Genes: WP_002904491.1 or KPNIH16_RS06340 or KPNIH16_RS14010 or KPNIH16_RS14790

34. L-Lactate dehydrogenase (ubiquinone), EC 1.1.2.3
   L-lactate + Ubiquinone-8 -> Pyruvate + Ubiquinol-8  (cytoplasm)
   Genes: KPNIH16_RS06340 or KPNIH16_RS14010 or KPNIH16_RS14790 or WP_002904491.1

35. L-Lactate dehydrogenase (menaquinone), EC 1.1.2.3
   L-lactate + Menaquinone 8 -> Menaquinol 8 + Pyruvate  (cytoplasm)
   Genes: KPNIH16_RS06340 or KPNIH16_RS14010 or KPNIH16_RS14790 or WP_002904491.1

36. Lactaldehyde reductase (glycolaldehyde)
   glycolaldehyde + H+ + NADH <-> 1,2-Ethanediol + NAD+  (cytoplasm)
   Genes: WP_002882871.1 or WP_004151075.1 or KPNIH16_RS19745

37. Malic Enzyme (NADP), EC 1.1.1.40
   L-malate + NADP+ -> CO2 + NADPH + Pyruvate  (cytoplasm)
   Genes: KPNIH16_RS26150

38. phosphoenolpyruvate carboxylase, EC 4.1.1.31
   CO2 + H2O + Phosphoenolpyruvate -> H+ + Oxaloacetate + phosphate  (cytoplasm)
   Genes: WP_004151857.1 or KPNIH16_RS09435

Genes: WP_002916589.1, KPNIH16_RS09780, KPNIH16_RS18010, KPNIH16_RS18945, WP_004151568.1, WP_004152003.1, WP_004150814.1, WP_004151810.1, WP_004151779.1, WP_004151035.1, KPNIH16_RS04955, WP_002915818.1, WP_002901243.1, WP_002908597.1, KPNIH16_RS26190, KPNIH16_RS15070, KPNIH16_RS07695, WP_004151180.1, WP_002915043.1, WP_002913195.1, KPNIH16_RS03220, KPNIH16_RS26695, WP_002915859.1, KPNIH16_RS11590, WP_002915869.1, WP_002920259.1, KPNIH16_RS14370, KPNIH16_RS08535, KPNIH16_RS17600, KPNIH16_RS06655, KPNIH16_RS21940, KPNIH16_RS21945, WP_004151782.1, WP_004151585.1, KPNIH16_RS04060, KPNIH16_RS13990, KPNIH16_RS12565, WP_002901714.1, WP_002886990.1, KPNIH16_RS17045, KPNIH16_RS07050, KPNIH16_RS0128630, WP_002901258.1, WP_004151164.1, WP_004151427.1, WP_002904422.1, WP_004150927.1, KPNIH16_RS24965, KPNIH16_RS25000, KPNIH16_RS24995, KPNIH16_RS24990, WP_002912827.1, KPNIH16_RS15635, KPNIH16_RS27260, KPNIH16_RS22680, WP_004152035.1, WP_004151836.1, KPNIH16_RS14650, KPNIH16_RS14380, KPNIH16_RS20425, KPNIH16_RS09240, KPNIH16_RS15860, WP_002882871.1, WP_004151075.1, KPNIH16_RS19745, KPNIH16_RS11255, WP_002907764.1, WP_002904491.1, KPNIH16_RS06340, KPNIH16_RS14010, KPNIH16_RS14790, KPNIH16_RS26150, KPNIH16_RS06625, WP_002898432.1, KPNIH16_RS13600, KPNIH16_RS07560, KPNIH16_RS03215, KPNIH16_RS22530, KPNIH16_RS22535, KPNIH16_RS13595, KPNIH16_RS15620, KPNIH16_RS13465, WP_004151857.1, KPNIH16_RS09435, WP_002913196.1, KPNIH16_RS26690, WP_002913722.1, KPNIH16_RS26435, WP_002896406.1